A KEGG organism pathway
Organism: Staphylococcus aureus subsp. aureus COL (MRSA) (Prokaryotes > Bacteria > Bacilli > Staphylococcus)
The steps and any description are KEGG's general ones. This genome's genes are matched to them by orthology.

Genes
- rpsA (SACOL1516): ribosomal protein S1 [K02945]
- rpsB (SACOL1274): ribosomal protein S2 [K02967]
- rpsC (SACOL2233): ribosomal protein S3 [K02982]
- rpsD (SACOL1769): ribosomal protein S4 [K02986]
- rpsE (SACOL2222): ribosomal protein S5 [K02988]
- rpsF (SACOL0437): ribosomal protein S6 [K02990]
- rpsG (SACOL0592): ribosomal protein S7 [K02992]
- rpsH (SACOL2225): ribosomal protein S8 [K02994]
- rpsI (SACOL2206): ribosomal protein S9 [K02996]
- rpsJ (SACOL2240): ribosomal protein S10 [K02946]
- rpsK (SACOL2214): ribosomal protein S11 [K02948]
- rpsL (SACOL0591): ribosomal protein S12 [K02950]
- rpsM (SACOL2215): ribosomal protein S13/S18 [K02952]
- rpsN1 (SACOL1370): ribosomal protein S14 [K02954]
- rpsN2 (SACOL2226): ribosomal protein S14 [K02954]
- rpsO (SACOL1292): ribosomal protein S15 [K02956]
- rpsP (SACOL1254): ribosomal protein S16 [K02959]
- rpsQ (SACOL2230): ribosomal protein S17 [K02961]
- rpsR (SACOL0439): ribosomal protein S18 [K02963]
- rpsS (SACOL2235): ribosomal protein S19 [K02965]
- rpsT (SACOL1642): ribosomal protein S20 [K02968]
- rpsU (SACOL1632): ribosomal protein S21 [K02970]
- rplA (SACOL0584): ribosomal protein L1 [K02863]
- rplB (SACOL2236): ribosomal protein L2 [K02886]
- rplC (SACOL2239): ribosomal protein L3 [K02906]
- rplD (SACOL2238): ribosomal protein L4 [K02926]
- rplE (SACOL2227): ribosomal protein L5 [K02931]
- rplF (SACOL2224): ribosomal protein L6 [K02933]
- rplL (SACOL0586): ribosomal protein L7/L12 [K02935]
- rplI (SACOL0015): ribosomal protein L9 [K02939]
- rplJ (SACOL0585): ribosomal protein L10 [K02864]
- rplK (SACOL0583): ribosomal protein L11 [K02867]
- rplM (SACOL2207): ribosomal protein L13 [K02871]
- rplN (SACOL2229): ribosomal protein L14 [K02874]
- rplO (SACOL2220): ribosomal protein L15 [K02876]
- rplP (SACOL2232): ribosomal protein L16 [K02878]
- rplQ (SACOL2212): ribosomal protein L17 [K02879]
- rplR (SACOL2223): ribosomal protein L18 [K02881]
- rplS (SACOL1257): ribosomal protein L19 [K02884]
- rplT (SACOL1725): ribosomal protein L20 [K02887]
- rplU (SACOL1702): ribosomal protein L21 [K02888]
- rplV (SACOL2234): ribosomal protein L22 [K02890]
- rplW (SACOL2237): ribosomal protein L23 [K02892]
- rplX (SACOL2228): ribosomal protein L24 [K02895]
- rplY (SACOL0545): ribosomal Protein L25 [K02897]
- rpmA (SACOL1700): ribosomal protein L27 [K02899]
- rpmB (SACOL1238): ribosomal protein L28 [K02902]
- rpmC (SACOL2231): ribosomal protein L29 [K02904]
- rpmD (SACOL2221): ribosomal protein L30p/L7e [K02907]
- rpmE (SACOL2112): ribosomal protein L31 [K02909]
- rpmF (SACOL1137): ribosomal protein L32 [K02911]
- rpmG1 (SACOL1369): ribosomal protein L33 [K02913]
- rpmG2 (SACOL1608): ribosomal protein L33 [K02913]
- rpmH (SACOL2740): ribosomal protein L34 [K02914]
- rpmI (SACOL1726): ribosomal protein L35 [K02916]
- rpmJ (SACOL2216): ribosomal protein L36 [K02919]
- SACOL0590: 30S ribosomal protein L7 Ae [K07590]
- rrsE (SACOL_Sa16SE): 16S ribosomal RNA [K01977]
- rrsB (SACOL_Sa16SB): 16S ribosomal RNA [K01977]
- rrsF (SACOL_Sa16SF): 16S ribosomal RNA [K01977]
- rrsA (SACOL_Sa16SA): 16S ribosomal RNA [K01977]
- rrsC (SACOL_Sa16SC): 16S ribosomal RNA [K01977]
- rrsD (SACOL_Sa16SD): 16S ribosomal RNA [K01977]
- rrlD (SACOL_Sa23SD): 23S ribosomal RNA [K01980]
- rrlE (SACOL_Sa23SE): 23S ribosomal RNA [K01980]
- rrlB (SACOL_Sa23SB): 23S ribosomal RNA [K01980]
- rrlA (SACOL_Sa23SA): 23S ribosomal RNA [K01980]
- rrlC (SACOL_Sa23SC): 23S ribosomal RNA [K01980]
- rrlF (SACOL_Sa23SF): 23S ribosomal RNA [K01980]
- rrfA (SACOL_Sa5SA): 5S ribosomal RNA [K01985]
- rrfG (SACOL_Sa5SG): 5S ribosomal RNA [K01985]
- rrfB (SACOL_Sa5SB): 5S ribosomal RNA [K01985]
- rrfE (SACOL_Sa5SE): 5S ribosomal RNA [K01985]
- rrfC (SACOL_Sa5SC): 5S ribosomal RNA [K01985]
- rrfF (SACOL_Sa5SF): 5S ribosomal RNA [K01985]
- rrfD (SACOL_Sa5SD): 5S ribosomal RNA [K01985]

The pathway described above: Ribosome - Staphylococcus aureus subsp. aureus COL (MRSA)
KEGG pathway sac03010
Class: Genetic Information Processing > Translation
